One subsystem of BU_carveme_hom (zimmmermann-kogadeeva-group/GEMsembler), a genome-scale metabolic model of an organism or community that the file does not name: 84 reactions and 13 genes.
The model file names no subsystems; reactions are grouped by the subsystem or pathway that their identifiers have in BiGG, VMH, KEGG or MetaCyc, so a group may be only a fragment of its pathway.

reaction | equation | compartment | EC | gene rule | PMID
2-acyl-glycerophospho-ethanolamine acyltransferase (n-C12:0) | 2-Acyl-sn-glycero-3-phosphoethanolamine (n-C12:0) + ATP + Dodecanoate (n-C12:0) -> AMP + Phosphatidylethanolamine (didodecanoyl, n-C12:0) + Diphosphate | cytosol | - | WP_005827674.1 | -
2-acyl-glycerophospho-ethanolamine acyltransferase (n-C14:0) | 2-Acyl-sn-glycero-3-phosphoethanolamine (n-C14:0) + ATP + Tetradecanoate (n-C14:0) -> AMP + Phosphatidylethanolamine (ditetradecanoyl, n-C14:0) + Diphosphate | cytosol | - | WP_005827674.1 | -
2-acyl-glycerophospho-ethanolamine acyltransferase (n-C14:1) | 2-Acyl-sn-glycero-3-phosphoethanolamine (n-C14:1) + ATP + Tetradecenoate (n-C14:1) -> AMP + Phosphatidylethanolamine (ditetradec-7-enoyl, n-C14:1) + Diphosphate | cytosol | - | WP_005827674.1 | -
2-acyl-glycerophospho-ethanolamine acyltransferase (n-C16:0) | 2-Acyl-sn-glycero-3-phosphoethanolamine (n-C16:0) + ATP + Hexadecanoate (n-C16:0) -> AMP + Phosphatidylethanolamine (dihexadecanoyl, n-C16:0) + Diphosphate | cytosol | 2.3.1.40 | WP_005827674.1 | -
2-acyl-glycerophospho-ethanolamine acyltransferase (n-C16:1) | 2-Acyl-sn-glycero-3-phosphoethanolamine (n-C16:1) + ATP + Hexadecenoate (n-C16:1) -> AMP + Phosphatidylethanolamine (dihexadec-9enoyl, n-C16:1) + Diphosphate | cytosol | - | WP_005827674.1 | -
2-acyl-glycerophospho-ethanolamine acyltransferase (n-C18:0) | 2-Acyl-sn-glycero-3-phosphoethanolamine (n-C18:0) + ATP + Octadecanoate (n-C18:0) -> AMP + Phosphatidylethanolamine (dioctadecanoyl, n-C18:0) + Diphosphate | cytosol | 2.3.1.40 | WP_005827674.1 | -
2-acyl-glycerophospho-glycerol acyltransferase (n-C14:1) | 2-Acyl-sn-glycero-3-phosphoglycerol (n-C14:1) + ATP + Tetradecenoate (n-C14:1) -> AMP + Phosphatidylglycerol (ditetradec-7-enoyl, n-C14:1) + Diphosphate | cytosol | - | WP_005827674.1 | -
2-acyl-glycerophospho-glycerol acyltransferase (n-C16:0) | 2-Acyl-sn-glycero-3-phosphoglycerol (n-C16:0) + ATP + Hexadecanoate (n-C16:0) -> AMP + Phosphatidylglycerol (dihexadecanoyl, n-C16:0) + Diphosphate | cytosol | - | WP_005827674.1 | -
Acyl-(acyl carrier protein):phosphate acyltransferase (C16:0) | H+ + Palmitoyl-ACP (n-C16:0ACP) + Phosphate -> Acyl carrier protein + Hexadecanoyl-phosphate (n-C16:0) | cytosol | - | WP_004291965.1 | -
Acyl-phosphate:glycerol-3-phosphate acyltransferase (C16:0) | Glycerol 3-phosphate + Hexadecanoyl-phosphate (n-C16:0) -> 1-hexadecanoyl-sn-glycerol 3-phosphate + H+ + Phosphate | cytosol | - | - | -
1-hexadecanoyl-sn-glycerol 3-phosphate O-acyltransferase (n-C16:0) | 1-hexadecanoyl-sn-glycerol 3-phosphate + Palmitoyl-ACP (n-C16:0ACP) -> Acyl carrier protein + 1,2-dihexadecanoyl-sn-glycerol 3-phosphate | cytosol | 2.3.1.51 | WP_005826706.1 | -
CDP-diacylglycerol synthetase (n-C16:0) | CTP + H+ + 1,2-dihexadecanoyl-sn-glycerol 3-phosphate -> CDP-1,2-dihexadecanoylglycerol + Diphosphate | cytosol | 2.7.7.41 | WP_005824038.1 or WP_005830066.1 | -
Phosphatidylglycerol synthase (n-C16:0) | CDP-1,2-dihexadecanoylglycerol + Glycerol 3-phosphate -> CMP + H+ + Phosphatidylglycerophosphate (dihexadecanoyl, n-C16:0) | cytosol | 2.7.8.5 | - | -
Phosphatidylglycerol phosphate phosphatase (n-C16:0) | H2O + Phosphatidylglycerophosphate (dihexadecanoyl, n-C16:0) -> Phosphatidylglycerol (dihexadecanoyl, n-C16:0) + Phosphate | cytosol | 3.1.3.27 | WP_005826764.1 or WP_005830921.1 | -
Phosphatidylserine syntase (n-C16:0) | CDP-1,2-dihexadecanoylglycerol + L-Serine -> CMP + H+ + Phosphatidylserine (dihexadecanoyl, n-C16:0) | cytosol | 2.7.8.8 | WP_005835110.1 | -
Phosphatidylserine decarboxylase (n-C16:0) | H+ + Phosphatidylserine (dihexadecanoyl, n-C16:0) -> CO2 + Phosphatidylethanolamine (dihexadecanoyl, n-C16:0) | cytosol | 4.1.1.65 | WP_005824199.1 | -
Acyl-(acyl carrier protein):phosphate acyltransferase (C18:1) | H+ + Cis-octadec-11-enoyl-[acyl-carrier protein] (n-C18:1) + Phosphate -> Acyl carrier protein + Octadecanoyl-phosphate (n-C18:1) | cytosol | - | WP_004291965.1 | -
Acyl-phosphate:glycerol-3-phosphate acyltransferase (C18:1) | Glycerol 3-phosphate + Octadecanoyl-phosphate (n-C18:1) -> 1-octadec-11-enoyl-sn-glycerol 3-phosphate + H+ + Phosphate | cytosol | - | - | -
1-octadec-7-enoyl-sn-glycerol 3-phosphate O-acyltransferase (n-C18:1) | 1-octadec-11-enoyl-sn-glycerol 3-phosphate + Cis-octadec-11-enoyl-[acyl-carrier protein] (n-C18:1) -> Acyl carrier protein + 1,2-dioctadec-11-enoyl-sn-glycerol 3-phosphate | cytosol | 2.3.1.51 | WP_005826706.1 | -
CDP-diacylglycerol synthetase (n-C18:1) | CTP + H+ + 1,2-dioctadec-11-enoyl-sn-glycerol 3-phosphate -> CDP-1,2-dioctadec-11-enoylglycerol + Diphosphate | cytosol | 2.7.7.41 | WP_005824038.1 or WP_005830066.1 | -
Phosphatidylglycerol synthase (n-C18:1) | CDP-1,2-dioctadec-11-enoylglycerol + Glycerol 3-phosphate -> CMP + H+ + Phosphatidylglycerophosphate (dioctadec-11-enoyl, n-C18:1) | cytosol | 2.7.8.5 | - | -
Phosphatidylglycerol phosphate phosphatase (n-C18:1) | H2O + Phosphatidylglycerophosphate (dioctadec-11-enoyl, n-C18:1) -> Phosphatidylglycerol (dioctadec-11-enoyl, n-C18:1) + Phosphate | cytosol | 3.1.3.27 | WP_005826764.1 | -
Phosphatidylserine syntase (n-C18:1) | CDP-1,2-dioctadec-11-enoylglycerol + L-Serine -> CMP + H+ + Phosphatidylserine (dioctadec-11-enoyl, n-C18:1) | cytosol | 2.7.8.8 | WP_005835110.1 | -
Phosphatidylserine decarboxylase (n-C18:1) | H+ + Phosphatidylserine (dioctadec-11-enoyl, n-C18:1) -> CO2 + Phosphatidylethanolamine (dioctadec-11-enoyl, n-C18:1) | cytosol | 4.1.1.65 | WP_005824199.1 | -
Aldose reductase (acetol) | Acetol cytosol + H+ + NADH -> (R)-Propane-1,2-diol + NAD+ | cytosol | - | - | -
Diacylglycerol kinase (n-C12:0) | 1,2-Diacyl-sn-glycerol (didodecanoyl, n-C12:0) + ATP -> ADP + H+ + 1,2-didodecanoyl-sn-glycerol 3-phosphate | cytosol | - | WP_005827712.1 | -
CDP-diacylglycerol synthetase (n-C12:0) | CTP + H+ + 1,2-didodecanoyl-sn-glycerol 3-phosphate -> CDP-1,2-didodecanoylglycerol + Diphosphate | cytosol | 2.7.7.41 | WP_005824038.1 or WP_005830066.1 | -
Phosphatidylglycerol synthase (n-C12:0) | CDP-1,2-didodecanoylglycerol + Glycerol 3-phosphate -> CMP + H+ + Phosphatidylglycerophosphate (didodecanoyl, n-C12:0) | cytosol | 2.7.8.5 | - | -
Phosphatidylglycerol phosphate phosphatase (n-C14:0) | H2O + Phosphatidylglycerophosphate (didodecanoyl, n-C12:0) -> Phosphatidylglycerol (didodecanoyl, n-C12:0) + Phosphate | cytosol | 3.1.3.27 | WP_005826764.1 | -
Diacylglycerol kinase (n-C14:0) | 1,2-Diacyl-sn-glycerol (ditetradecanoyl, n-C14:0) + ATP -> ADP + H+ + 1,2-ditetradecanoyl-sn-glycerol 3-phosphate | cytosol | - | WP_005827712.1 | -
CDP-diacylglycerol synthetase (n-C14:0) | CTP + H+ + 1,2-ditetradecanoyl-sn-glycerol 3-phosphate -> CDP-1,2-ditetradecanoylglycerol + Diphosphate | cytosol | 2.7.7.41 | WP_005824038.1 or WP_005830066.1 | -
Phosphatidylglycerol synthase (n-C14:0) | CDP-1,2-ditetradecanoylglycerol + Glycerol 3-phosphate -> CMP + H+ + Phosphatidylglycerophosphate (ditetradecanoyl, n-C14:0) | cytosol | - | - | -
Phosphatidylglycerol phosphate phosphatase (n-C14:0) | H2O + Phosphatidylglycerophosphate (ditetradecanoyl, n-C14:0) -> Phosphatidylglycerol (ditetradecanoyl, n-C14:0) + Phosphate | cytosol | - | WP_005826764.1 | -
Diacylglycerol kinase (n-C16:0) | 1,2-Diacyl-sn-glycerol (dihexadecanoyl, n-C16:0) + ATP -> ADP + H+ + 1,2-dihexadecanoyl-sn-glycerol 3-phosphate | cytosol | 2.7.1.107 | WP_005827712.1 or WP_005827827.1 | -
Diacylglycerol kinase (n-C16:1) | 1,2-Diacyl-sn-glycerol (dihexadec-9-enoyl, n-C16:1) + ATP -> ADP + H+ + 1,2-dihexadec-9-enoyl-sn-glycerol 3-phosphate | cytosol | - | WP_005827712.1 | -
CDP-diacylglycerol synthetase (n-C16:1) | CTP + H+ + 1,2-dihexadec-9-enoyl-sn-glycerol 3-phosphate -> CDP-1,2-dihexadec-9-enoylglycerol + Diphosphate | cytosol | 2.7.7.41 | WP_005824038.1 or WP_005830066.1 | -
Phosphatidylglycerol synthase (n-C16:1) | CDP-1,2-dihexadec-9-enoylglycerol + Glycerol 3-phosphate -> CMP + H+ + Phosphatidylglycerophosphate (dihexadec-9-enoyl, n-C16:1) | cytosol | 2.7.8.5 | - | -
Phosphatidylglycerol phosphate phosphatase (n-C16:1) | H2O + Phosphatidylglycerophosphate (dihexadec-9-enoyl, n-C16:1) -> Phosphatidylglycerol (dihexadec-9-enoyl, n-C16:1) + Phosphate | cytosol | 3.1.3.27 | WP_005826764.1 | -
Phosphatidylserine syntase (n-C16:1) | CDP-1,2-dihexadec-9-enoylglycerol + L-Serine -> CMP + H+ + Phosphatidylserine (dihexadec-9-enoyl, n-C16:1) | cytosol | 2.7.8.8 | WP_005835110.1 | -
Phosphatidylserine decarboxylase (n-C16:1) | H+ + Phosphatidylserine (dihexadec-9-enoyl, n-C16:1) -> CO2 + Phosphatidylethanolamine (dihexadec-9enoyl, n-C16:1) | cytosol | 4.1.1.65 | WP_005824199.1 | -
Diacylglycerol kinase (n-C18:0) | 1,2-Diacyl-sn-glycerol (dioctadecanoyl, n-C18:0) + ATP -> ADP + H+ + 1,2-dioctadecanoyl-sn-glycerol 3-phosphate | cytosol | - | WP_005827712.1 | -
CDP-diacylglycerol synthetase (n-C18:0) | CTP + H+ + 1,2-dioctadecanoyl-sn-glycerol 3-phosphate -> CDP-1,2-dioctadecanoylglycerol + Diphosphate | cytosol | 2.7.7.41 | WP_005824038.1 or WP_005830066.1 | -
Phosphatidylglycerol synthase (n-C18:0) | CDP-1,2-dioctadecanoylglycerol + Glycerol 3-phosphate -> CMP + H+ + Phosphatidylglycerophosphate (dioctadecanoyl, n-C18:0) | cytosol | 2.7.8.5 | - | -
Phosphatidylglycerol phosphate phosphatase (n-C18:0) | H2O + Phosphatidylglycerophosphate (dioctadecanoyl, n-C18:0) -> Phosphatidylglycerol (dioctadecanoyl, n-C18:0) + Phosphate | cytosol | 3.1.3.27 | WP_005826764.1 | -
Diacylglycerol kinase (n-C18:1) | 1,2-Diacyl-sn-glycerol (dioctadec-11-enoyl, n-C18:1) + ATP -> ADP + H+ + 1,2-dioctadec-11-enoyl-sn-glycerol 3-phosphate | cytosol | - | WP_005827712.1 | -
Glycerol 3 phosphate dehydrogenase  NAD | Dihydroxyacetone phosphate + H+ + NADH <-> Glycerol 3-phosphate + NAD+ | cytosol | 1.1.1.8, 1.1.1.94 | WP_005827211.1 | -
Glycerol-3-phosphate acyltransferase (C16:0) | Glycerol 3-phosphate + Palmitoyl-ACP (n-C16:0ACP) -> 1-hexadecanoyl-sn-glycerol 3-phosphate + Acyl carrier protein | cytosol | 2.3.1.15 | WP_004291965.1 | -
Glycerol-3-phosphate acyltransferase (C18:1) | Glycerol 3-phosphate + Cis-octadec-11-enoyl-[acyl-carrier protein] (n-C18:1) -> 1-octadec-11-enoyl-sn-glycerol 3-phosphate + Acyl carrier protein | cytosol | 2.3.1.15 | WP_004291965.1 | -
Lysophospholipase L2 (2-acylglycerophosphoethanolamine, n-C18:1) | 2-Acyl-sn-glycero-3-phosphoethanolamine (n-C18:1) + H2O -> Sn-Glycero-3-phosphoethanolamine + H+ + Octadecenoate (n-C18:1) | cytosol | - | - | -
Glycerophosphodiester phosphodiesterase (Glycerophosphoethanolamine) | Sn-Glycero-3-phosphoethanolamine + H2O -> Ethanolamine + Glycerol 3-phosphate + H+ | cytosol | 3.1.4.2, 3.1.4.46 | WP_005830938.1 | -
2-acyl-glycerophospho-glycerol acyltransferase (n-C18:1) | 2-Acyl-sn-glycero-3-phosphoglycerol (n-C18:1) + ATP + Octadecenoate (n-C18:1) -> AMP + Phosphatidylglycerol (dioctadec-11-enoyl, n-C18:1) + Diphosphate | cytosol | - | WP_005827674.1 | -
Lysophospholipase L2 (2-acylglycerophosphoglycerol, n-C18:1) | 2-Acyl-sn-glycero-3-phosphoglycerol (n-C18:1) + H2O -> Glycerophosphoglycerol + H+ + Octadecenoate (n-C18:1) | cytosol | - | - | -
Glycerophosphodiester phosphodiesterase (Glycerophosphoglycerol) | Glycerophosphoglycerol + H2O -> Glycerol 3-phosphate + Glycerol + H+ | cytosol | 3.1.4.46 | WP_005830938.1 | -
Phosphatidate phosphatase (periplasmic, n-C16:0) | H2O + 1,2-dihexadecanoyl-sn-glycerol 3-phosphate -> 1,2-Diacyl-sn-glycerol (dihexadecanoyl, n-C16:0) + Phosphate | periplasm | 3.1.3.4 | - | -
Phosphatidylglycerol phosphate phosphatase (periplasm, n-C14:0) | H2O + Phosphatidylglycerophosphate (didodecanoyl, n-C12:0) -> Phosphatidylglycerol (didodecanoyl, n-C12:0) + Phosphate | periplasm | 3.1.3.27 | WP_005826764.1 | -
Cardiolipin synthase (periplasmic, n-C12:0) | 2 Phosphatidylglycerol (didodecanoyl, n-C12:0) <-> Cardiolipin (tetradodecanoyl, n-C12:0) + Glycerol | periplasm | - | - | -
Cardiolipin hydrolase (periplasm, n-C12:0) | Cardiolipin (tetradodecanoyl, n-C12:0) + H2O -> H+ + 1,2-didodecanoyl-sn-glycerol 3-phosphate + Phosphatidylglycerol (didodecanoyl, n-C12:0) | periplasm | - | - | -
Phosphatidate phosphatase (periplasmic, n-C12:0) | H2O + 1,2-didodecanoyl-sn-glycerol 3-phosphate -> 1,2-Diacyl-sn-glycerol (didodecanoyl, n-C12:0) + Phosphate | periplasm | - | - | -
Cardiolipin synthase (periplasmic, n-C14:0) | 2 Phosphatidylglycerol (ditetradecanoyl, n-C14:0) <-> Cardiolipin (tetratetradecanoyl, n-C14:0) + Glycerol | periplasm | - | - | -
Cardiolipin hydrolase (periplasm, n-C14:0) | Cardiolipin (tetratetradecanoyl, n-C14:0) + H2O -> H+ + 1,2-ditetradecanoyl-sn-glycerol 3-phosphate + Phosphatidylglycerol (ditetradecanoyl, n-C14:0) | periplasm | - | - | -
Phosphatidate phosphatase (periplasmic, n-C14:0) | H2O + 1,2-ditetradecanoyl-sn-glycerol 3-phosphate -> 1,2-Diacyl-sn-glycerol (ditetradecanoyl, n-C14:0) + Phosphate | periplasm | - | - | -
Cardiolipin synthase (periplasmic, n-C16:1) | 2 Phosphatidylglycerol (dihexadec-9-enoyl, n-C16:1) <-> Cardiolipin (tetrahexadec-9-enoyl, n-C16:1) + Glycerol | periplasm | - | - | -
Cardiolipin hydrolase (periplasm, n-C16:1) | Cardiolipin (tetrahexadec-9-enoyl, n-C16:1) + H2O -> H+ + 1,2-dihexadec-9-enoyl-sn-glycerol 3-phosphate + Phosphatidylglycerol (dihexadec-9-enoyl, n-C16:1) | periplasm | - | - | -
Phosphatidate phosphatase (periplasmic, n-C16:1) | H2O + 1,2-dihexadec-9-enoyl-sn-glycerol 3-phosphate -> 1,2-Diacyl-sn-glycerol (dihexadec-9-enoyl, n-C16:1) + Phosphate | periplasm | - | - | -
Cardiolipin synthase (periplasmic, n-C18:0) | 2 Phosphatidylglycerol (dioctadecanoyl, n-C18:0) <-> Cardiolipin (tetraoctadecanoyl, n-C18:0) + Glycerol | periplasm | - | - | -
Cardiolipin hydrolase (periplasm, n-C18:0) | Cardiolipin (tetraoctadecanoyl, n-C18:0) + H2O -> H+ + 1,2-dioctadecanoyl-sn-glycerol 3-phosphate + Phosphatidylglycerol (dioctadecanoyl, n-C18:0) | periplasm | - | - | -
Phosphatidate phosphatase (periplasmic, n-C18:0) | H2O + 1,2-dioctadecanoyl-sn-glycerol 3-phosphate -> 1,2-Diacyl-sn-glycerol (dioctadecanoyl, n-C18:0) + Phosphate | periplasm | - | - | -
Cardiolipin synthase (periplasmic, n-C18:1) | 2 Phosphatidylglycerol (dioctadec-11-enoyl, n-C18:1) <-> Cardiolipin (tetraoctadec-11-enoyl, n-C18:1) + Glycerol | periplasm | - | - | -
Cardiolipin hydrolase (periplasm, n-C18:1) | Cardiolipin (tetraoctadec-11-enoyl, n-C18:1) + H2O -> H+ + 1,2-dioctadec-11-enoyl-sn-glycerol 3-phosphate + Phosphatidylglycerol (dioctadec-11-enoyl, n-C18:1) | periplasm | - | - | -
Phosphatidate phosphatase (periplasmic, n-C18:1) | H2O + 1,2-dioctadec-11-enoyl-sn-glycerol 3-phosphate -> 1,2-Diacyl-sn-glycerol (dioctadec-11-enoyl, n-C18:1) + Phosphate | periplasm | - | - | -
Phospholipase A1 (phosphatidylglycerol, n-C18:1) (periplasm) | H2O + Phosphatidylglycerol (dioctadec-11-enoyl, n-C18:1) -> 2-Acyl-sn-glycero-3-phosphoglycerol (n-C18:1) + H+ + Octadecenoate (n-C18:1) | periplasm | - | - | -
Phosphatidylglycerol phosphate phosphatase (periplasm, n-C14:0) | H2O + Phosphatidylglycerophosphate (ditetradecanoyl, n-C14:0) -> Phosphatidylglycerol (ditetradecanoyl, n-C14:0) + Phosphate | periplasm | - | WP_005826764.1 | -
Phosphatidylglycerol phosphate phosphatase (periplasm, n-C16:0) | H2O + Phosphatidylglycerophosphate (dihexadecanoyl, n-C16:0) -> Phosphatidylglycerol (dihexadecanoyl, n-C16:0) + Phosphate | periplasm | 3.1.3.27 | WP_005826764.1 | -
Phospholipase A1 (phosphatidylglycerol, n-C16:0) (periplasm) | H2O + Phosphatidylglycerol (dihexadecanoyl, n-C16:0) -> 2-Acyl-sn-glycero-3-phosphoglycerol (n-C16:0) + H+ + Hexadecanoate (n-C16:0) | periplasm | - | - | -
Phosphatidylglycerol phosphate phosphatase (periplasm, n-C16:1) | H2O + Phosphatidylglycerophosphate (dihexadec-9-enoyl, n-C16:1) -> Phosphatidylglycerol (dihexadec-9-enoyl, n-C16:1) + Phosphate | periplasm | 3.1.3.27 | WP_005826764.1 | -
Phosphatidylglycerol phosphate phosphatase (periplasm, n-C18:0) | H2O + Phosphatidylglycerophosphate (dioctadecanoyl, n-C18:0) -> Phosphatidylglycerol (dioctadecanoyl, n-C18:0) + Phosphate | periplasm | 3.1.3.27 | WP_005826764.1 | -
Phosphatidylglycerol phosphate phosphatase (periplasm, n-C18:1) | H2O + Phosphatidylglycerophosphate (dioctadec-11-enoyl, n-C18:1) -> Phosphatidylglycerol (dioctadec-11-enoyl, n-C18:1) + Phosphate | periplasm | 3.1.3.27 | WP_005826764.1 | -
Phospholipase A1 (phosphatidylethanolamine, n-C12:0) (periplasm) | H2O + Phosphatidylethanolamine (didodecanoyl, n-C12:0) -> 2-Acyl-sn-glycero-3-phosphoethanolamine (n-C12:0) + Dodecanoate (n-C12:0) + H+ | periplasm | - | - | -
Phospholipase A1 (phosphatidylethanolamine, n-C14:0) (periplasm) | H2O + Phosphatidylethanolamine (ditetradecanoyl, n-C14:0) -> 2-Acyl-sn-glycero-3-phosphoethanolamine (n-C14:0) + H+ + Tetradecanoate (n-C14:0) | periplasm | - | - | -
Phospholipase A1 (phosphatidylethanolamine, n-C14:1) (periplasm) | H2O + Phosphatidylethanolamine (ditetradec-7-enoyl, n-C14:1) -> 2-Acyl-sn-glycero-3-phosphoethanolamine (n-C14:1) + H+ + Tetradecenoate (n-C14:1) | periplasm | - | - | -
Phospholipase A1 (phosphatidylethanolamine, n-C16:1) (periplasm) | H2O + Phosphatidylethanolamine (dihexadec-9enoyl, n-C16:1) -> 2-Acyl-sn-glycero-3-phosphoethanolamine (n-C16:1) + H+ + Hexadecenoate (n-C16:1) | periplasm | - | - | -
Phospholipase A1 (phosphatidylethanolamine, n-C18:0) (periplasm) | H2O + Phosphatidylethanolamine (dioctadecanoyl, n-C18:0) -> 2-Acyl-sn-glycero-3-phosphoethanolamine (n-C18:0) + H+ + Octadecanoate (n-C18:0) | periplasm | 3.1.1.32 | - | -
Phospholipase A1 (phosphatidylethanolamine, n-C18:1) (periplasm) | H2O + Phosphatidylethanolamine (dioctadec-11-enoyl, n-C18:1) -> 2-Acyl-sn-glycero-3-phosphoethanolamine (n-C18:1) + H+ + Octadecenoate (n-C18:1) | periplasm | - | - | -
Phospholipase A1 (phosphatidylglycerol, n-C14:1) (periplasm) | H2O + Phosphatidylglycerol (ditetradec-7-enoyl, n-C14:1) -> 2-Acyl-sn-glycero-3-phosphoglycerol (n-C14:1) + H+ + Tetradecenoate (n-C14:1) | periplasm | - | - | -

Genes: WP_005827674.1, WP_004291965.1, WP_005826706.1, WP_005827712.1, WP_005827827.1, WP_005824038.1, WP_005830066.1, WP_005827211.1, WP_005830938.1, WP_005826764.1, WP_005830921.1, WP_005824199.1, WP_005835110.1

Subsystem: Glycerophospholipid metabolism